Transport in Ligilactobacillus salivarius
Subsystem of Lactobacillus salivarius strain CCuG2753OB (Tjmoutinho/Lactobacillus), a genome-scale metabolic model of Ligilactobacillus salivarius. It holds 93 reactions and 63 genes.
The model file names no subsystems; reactions are grouped by the subsystem or pathway that their identifiers have in BiGG, VMH, KEGG or MetaCyc, so a group may be only a fragment of its pathway.

reaction | equation | compartment | EC | gene rule | PMID
hydrogenase (ubiquinone-8: 2 protons) | 2 H+ [cytosol] + H2 [cytosol] + Ubiquinone-8 [cytosol] -> 2 H+ [extracellular] + Ubiquinol-8 [cytosol] | several | 1.18.99.1 | 1624__SBML_DOTBSBML_DOT__peg_._1552 | -
L-methionine R-oxide transport via ABC system | H2O [cytosol] + ATP [cytosol] + L-methionine R-oxide [extracellular] -> ADP [cytosol] + Phosphate [cytosol] + H+ [cytosol] + L-methionine R-oxide [cytosol] | several | - | (1624__SBML_DOTBSBML_DOT__peg_._833 or 1624__SBML_DOTBSBML_DOT__peg_._845) and (1624__SBML_DOTBSBML_DOT__peg_._835 or 1624__SBML_DOTBSBML_DOT__peg_._844) | -
Lead (Pb+2) ABC transporter | H2O [cytosol] + ATP [cytosol] + Pb [cytosol] -> ADP [cytosol] + Phosphate [cytosol] + H+ [cytosol] + Pb [extracellular] | several | - | 1624__SBML_DOTBSBML_DOT__peg_._430 or 1624__SBML_DOTBSBML_DOT__peg_._865 | -
glycine transport in/out via proton symport | Glycine [extracellular] + H+ [extracellular] <-> Glycine [cytosol] + H+ [cytosol] | several | 2.A.3.1.- | 1624__SBML_DOTBSBML_DOT__peg_._1031 | -
oligopeptide-transporting ATPase | H2O [cytosol] + ATP [cytosol] + L-alanylglycine [extracellular] -> ADP [cytosol] + Phosphate [cytosol] + H+ [cytosol] + L-alanylglycine [cytosol] | several | 3.6.3.23, 3.A.1.5.- | 1624__SBML_DOTBSBML_DOT__peg_._482 or 1624__SBML_DOTBSBML_DOT__peg_._484 or 1624__SBML_DOTBSBML_DOT__peg_._483 or (1624__SBML_DOTBSBML_DOT__peg_._486 or 1624__SBML_DOTBSBML_DOT__peg_._499 or 1624__SBML_DOTBSBML_DOT__peg_._685) | -
Dipeptide transport via ABC system (ala-thr) | H2O [cytosol] + ATP [cytosol] + ala-L-Thr-L [extracellular] -> ADP [cytosol] + Phosphate [cytosol] + H+ [cytosol] + ala-L-Thr-L [cytosol] | several | 3.A.1.5.- | 1624__SBML_DOTBSBML_DOT__peg_._482 or 1624__SBML_DOTBSBML_DOT__peg_._484 or 1624__SBML_DOTBSBML_DOT__peg_._483 or (1624__SBML_DOTBSBML_DOT__peg_._486 or 1624__SBML_DOTBSBML_DOT__peg_._499 or 1624__SBML_DOTBSBML_DOT__peg_._685) | -
Dipeptide transport via ABC system (ala-glu) | H2O [cytosol] + ATP [cytosol] + ala-L-glu-L [extracellular] -> ADP [cytosol] + Phosphate [cytosol] + H+ [cytosol] + ala-L-glu-L [cytosol] | several | 3.A.1.5.- | 1624__SBML_DOTBSBML_DOT__peg_._482 or 1624__SBML_DOTBSBML_DOT__peg_._484 or 1624__SBML_DOTBSBML_DOT__peg_._483 or (1624__SBML_DOTBSBML_DOT__peg_._486 or 1624__SBML_DOTBSBML_DOT__peg_._499 or 1624__SBML_DOTBSBML_DOT__peg_._685) | -
salicin transport via PEP:Pyr PTS | Phosphoenolpyruvate [cytosol] + Salicin [extracellular] <-> Pyruvate [cytosol] + Salicin-6P [cytosol] | several | - | 1624__SBML_DOTBSBML_DOT__peg_._582 and 1624__SBML_DOTBSBML_DOT__peg_._582 and 1624__SBML_DOTBSBML_DOT__peg_._582 and 1624__SBML_DOTBSBML_DOT__peg_._993 | -
D-glucosamine transport via PEP:Pyr PTS | Phosphoenolpyruvate [cytosol] + GLUM [extracellular] <-> Pyruvate [cytosol] + D-Glucosamine phosphate [cytosol] | several | - | 1624__SBML_DOTBSBML_DOT__peg_._993 | -
D-fructose transport via PEP:Pyr PTS | Phosphoenolpyruvate [cytosol] + D-Fructose [extracellular] <-> Pyruvate [cytosol] + D-fructose-1-phosphate [cytosol] | several | - | 1624__SBML_DOTBSBML_DOT__peg_._861 and 1624__SBML_DOTBSBML_DOT__peg_._861 and 1624__SBML_DOTBSBML_DOT__peg_._861 and 1624__SBML_DOTBSBML_DOT__peg_._993 | -
mannitol transport via PEP:Pyr PTS | Phosphoenolpyruvate [cytosol] + D-Mannitol [extracellular] <-> Pyruvate [cytosol] + D-mannitol-1-phosphate [cytosol] | several | - | 1624__SBML_DOTBSBML_DOT__peg_._408 and 1624__SBML_DOTBSBML_DOT__peg_._409 and 1624__SBML_DOTBSBML_DOT__peg_._409 and 1624__SBML_DOTBSBML_DOT__peg_._993 | -
maltose transport via PEP:Pyr PTS | Phosphoenolpyruvate [cytosol] + Maltose [extracellular] <-> Pyruvate [cytosol] + maltose-6-phosphate [cytosol] | several | - | 1624__SBML_DOTBSBML_DOT__peg_._993 | -
sucrose transport via PEP:Pyr PTS | Phosphoenolpyruvate [cytosol] + Sucrose [extracellular] <-> Pyruvate [cytosol] + 6-Phosphosucrose [cytosol] | several | - | 1624__SBML_DOTBSBML_DOT__peg_._760 and 1624__SBML_DOTBSBML_DOT__peg_._760 and 1624__SBML_DOTBSBML_DOT__peg_._993 | -
Galactitol transport via PEP:Pyr PTS | Phosphoenolpyruvate [cytosol] + Dulcose [extracellular] <-> Pyruvate [cytosol] + Galactitol 1-phosphate [cytosol] | several | - | (1624__SBML_DOTBSBML_DOT__peg_._1311 or 1624__SBML_DOTBSBML_DOT__peg_._602) and 1624__SBML_DOTBSBML_DOT__peg_._600 and 1624__SBML_DOTBSBML_DOT__peg_._601 and 1624__SBML_DOTBSBML_DOT__peg_._993 | -
N-Acetyl-D-glucosamine transport via PEP:Pyr PTS | Phosphoenolpyruvate [cytosol] + N-Acetyl-D-glucosamine [extracellular] <-> Pyruvate [cytosol] + N-Acetyl-D-glucosamine 6-phosphate [cytosol] | several | - | 1624__SBML_DOTBSBML_DOT__peg_._993 | -
arbutin transport via PEP:Pyr PTS | Phosphoenolpyruvate [cytosol] + Ursin [extracellular] <-> Pyruvate [cytosol] + Arbutin-6P [cytosol] | several | - | 1624__SBML_DOTBSBML_DOT__peg_._582 and 1624__SBML_DOTBSBML_DOT__peg_._582 and 1624__SBML_DOTBSBML_DOT__peg_._582 and 1624__SBML_DOTBSBML_DOT__peg_._993 | -
D-sorbitol transport via PEP:Pyr PTS | Phosphoenolpyruvate [cytosol] + Sorbitol [extracellular] <-> Pyruvate [cytosol] + Sorbitol 6-phosphate [cytosol] | several | - | (1624__SBML_DOTBSBML_DOT__peg_._1667 or 1624__SBML_DOTBSBML_DOT__peg_._690) and 1624__SBML_DOTBSBML_DOT__peg_._692 and 1624__SBML_DOTBSBML_DOT__peg_._993 | -
D-mannose transport via PEP:Pyr PTS | Phosphoenolpyruvate [cytosol] + D-Mannose [extracellular] <-> Pyruvate [cytosol] + D-mannose-6-phosphate [cytosol] | several | - | (1624__SBML_DOTBSBML_DOT__peg_._1245 or 1624__SBML_DOTBSBML_DOT__peg_._784) or ((1624__SBML_DOTBSBML_DOT__peg_._1243 or 1624__SBML_DOTBSBML_DOT__peg_._782) and (1624__SBML_DOTBSBML_DOT__peg_._1243 or 1624__SBML_DOTBSBML_DOT__peg_._782) and (1624__SBML_DOTBSBML_DOT__peg_._1244 or 1624__SBML_DOTBSBML_DOT__peg_._783) and 1624__SBML_DOTBSBML_DOT__peg_._993) | -
D-glucose transport via PEP:Pyr PTS | D-Glucose [extracellular] + Phosphoenolpyruvate [cytosol] <-> Pyruvate [cytosol] + D-glucose-6-phosphate [cytosol] | several | - | 1624__SBML_DOTBSBML_DOT__peg_._993 | -
trehalose transport via PEP:Pyr PTS | Phosphoenolpyruvate [cytosol] + TRHL [extracellular] <-> Pyruvate [cytosol] + Trehalose 6-phosphate [cytosol] | several | - | 1624__SBML_DOTBSBML_DOT__peg_._297 and 1624__SBML_DOTBSBML_DOT__peg_._297 and 1624__SBML_DOTBSBML_DOT__peg_._993 | -
cellobiose transport via PEP:Pyr PTS | Phosphoenolpyruvate [cytosol] + CELB [extracellular] <-> Pyruvate [cytosol] + cellobiose 6-phoshate [cytosol] | several | - | 1624__SBML_DOTBSBML_DOT__peg_._1444 | -
Cadmium-translocating P-type ATPase | H2O [cytosol] + ATP [cytosol] + Cd2+ [cytosol] -> ADP [cytosol] + Phosphate [cytosol] + H+ [cytosol] + Cd2+ [extracellular] | several | 3.6.3.3, 3.6.3.46, 3.A.3.-.- | 1624__SBML_DOTBSBML_DOT__peg_._430 or 1624__SBML_DOTBSBML_DOT__peg_._865 | -
H2Ot5 | H2O [cytosol] -> H2O [extracellular] | several | - | - | -
Na+/glutamate symport | L-Glutamate [extracellular] + Na+ [extracellular] <-> L-Glutamate [cytosol] + Na+ [cytosol] | several | - | 1624__SBML_DOTBSBML_DOT__peg_._1663 or 1624__SBML_DOTBSBML_DOT__peg_._1664 | -
glycerol-3-phosphate transport in via proton symport | H+ [extracellular] + Glycerol-3-phosphate [extracellular] <-> H+ [cytosol] + Glycerol-3-phosphate [cytosol] | several | - | 1624__SBML_DOTBSBML_DOT__peg_._66 | -
oligopeptide-transporting ATPase | H2O [cytosol] + ATP [cytosol] + Cys-Gly [extracellular] -> ADP [cytosol] + Phosphate [cytosol] + H+ [cytosol] + Cys-Gly [cytosol] | several | 3.6.3.23, 3.A.1.5.- | 1624__SBML_DOTBSBML_DOT__peg_._482 or 1624__SBML_DOTBSBML_DOT__peg_._484 or 1624__SBML_DOTBSBML_DOT__peg_._483 or (1624__SBML_DOTBSBML_DOT__peg_._486 or 1624__SBML_DOTBSBML_DOT__peg_._499 or 1624__SBML_DOTBSBML_DOT__peg_._685) | -
Ammonia transport via diffusion | NH3 [extracellular] <-> NH3 [cytosol] | several | - | 1624__SBML_DOTBSBML_DOT__peg_._910 | -
oligopeptide-transporting ATPase | H2O [cytosol] + ATP [cytosol] + Gly-Met [extracellular] -> ADP [cytosol] + Phosphate [cytosol] + H+ [cytosol] + Gly-Met [cytosol] | several | 3.6.3.23, 3.A.1.5.- | 1624__SBML_DOTBSBML_DOT__peg_._482 or 1624__SBML_DOTBSBML_DOT__peg_._484 or 1624__SBML_DOTBSBML_DOT__peg_._483 or (1624__SBML_DOTBSBML_DOT__peg_._486 or 1624__SBML_DOTBSBML_DOT__peg_._499 or 1624__SBML_DOTBSBML_DOT__peg_._685) | -
phosphate-transporting ATPase | H2O [cytosol] + ATP [cytosol] + Phosphate [extracellular] <-> ADP [cytosol] + 2 Phosphate [cytosol] + H+ [cytosol] | several | 3.6.3.27, 3.A.1.7.-, 7.3.2.1 | (1624__SBML_DOTBSBML_DOT__peg_._549 or 1624__SBML_DOTBSBML_DOT__peg_._550) and 1624__SBML_DOTBSBML_DOT__peg_._551 and 1624__SBML_DOTBSBML_DOT__peg_._552 and 1624__SBML_DOTBSBML_DOT__peg_._553 | -
nonpolar-amino-acid-transporting ATPase | H2O [cytosol] + ATP [cytosol] + L-Methionine [extracellular] -> ADP [cytosol] + Phosphate [cytosol] + L-Methionine [cytosol] + H+ [cytosol] | several | 3.6.3.22 | (1624__SBML_DOTBSBML_DOT__peg_._833 or 1624__SBML_DOTBSBML_DOT__peg_._845) and (1624__SBML_DOTBSBML_DOT__peg_._835 or 1624__SBML_DOTBSBML_DOT__peg_._844) | -
cytochrome oxidase bo3 (ubiquinol-8: 2.5 protons) | 0.5 O2 [cytosol] + 2.5 H+ [cytosol] + Ubiquinol-8 [cytosol] -> H2O [cytosol] + 2.5 H+ [extracellular] + Ubiquinone-8 [cytosol] | several | - | 1624__SBML_DOTBSBML_DOT__peg_._1551 and 1624__SBML_DOTBSBML_DOT__peg_._1552 | -
zinc transport via ABC system | H2O [cytosol] + ATP [cytosol] + Zn2+ [extracellular] -> ADP [cytosol] + Phosphate [cytosol] + Zn2+ [cytosol] + H+ [cytosol] | several | 3.A.1.15.-, 7.2.2.s | 1624__SBML_DOTBSBML_DOT__peg_._376 | -
oligopeptide-transporting ATPase | H2O [cytosol] + ATP [cytosol] + ala-L-asp-L [extracellular] -> ADP [cytosol] + Phosphate [cytosol] + H+ [cytosol] + ala-L-asp-L [cytosol] | several | 3.6.3.23, 3.A.1.5.- | 1624__SBML_DOTBSBML_DOT__peg_._482 or 1624__SBML_DOTBSBML_DOT__peg_._484 or 1624__SBML_DOTBSBML_DOT__peg_._483 or (1624__SBML_DOTBSBML_DOT__peg_._486 or 1624__SBML_DOTBSBML_DOT__peg_._499 or 1624__SBML_DOTBSBML_DOT__peg_._685) | -
NADH dehydrogenase (demethylmenaquinone-8 & 2.8 protons) | NADH [cytosol] + 3.8 H+ [cytosol] + 2-Demethylmenaquinone 8 [cytosol] <-> NAD [cytosol] + 2.8 H+ [extracellular] + 2-Demethylmenaquinol 8 [cytosol] | several | 1.6.5.3 | 1624__SBML_DOTBSBML_DOT__peg_._416 | -
Gly-Phe ABC transporters | H2O [cytosol] + ATP [cytosol] + Gly-Phe [extracellular] -> ADP [cytosol] + Phosphate [cytosol] + H+ [cytosol] + Gly-Phe [cytosol] | several | 3.A.1.5.- | 1624__SBML_DOTBSBML_DOT__peg_._482 or 1624__SBML_DOTBSBML_DOT__peg_._484 or 1624__SBML_DOTBSBML_DOT__peg_._483 or (1624__SBML_DOTBSBML_DOT__peg_._486 or 1624__SBML_DOTBSBML_DOT__peg_._499 or 1624__SBML_DOTBSBML_DOT__peg_._685) | -
D-serine transport via proton symport | H+ [extracellular] + D-Serine [extracellular] <-> H+ [cytosol] + D-Serine [cytosol] | several | 2.A.3.1.- | 1624__SBML_DOTBSBML_DOT__peg_._1031 | -
SERt2 | L-Serine [extracellular] + H+ [extracellular] <-> L-Serine [cytosol] + H+ [cytosol] | several | 2.A.42.-.- | 1624__SBML_DOTBSBML_DOT__peg_._1031 | -
D-methionine transport via ABC system | H2O [cytosol] + ATP [cytosol] + D-Methionine [extracellular] -> ADP [cytosol] + Phosphate [cytosol] + H+ [cytosol] + D-Methionine [cytosol] | several | 7.4.2.j | (1624__SBML_DOTBSBML_DOT__peg_._833 or 1624__SBML_DOTBSBML_DOT__peg_._845) and (1624__SBML_DOTBSBML_DOT__peg_._835 or 1624__SBML_DOTBSBML_DOT__peg_._844) | -
Gly-Cys ABC transporters | H2O [cytosol] + ATP [cytosol] + Gly-Cys [extracellular] -> ADP [cytosol] + Phosphate [cytosol] + H+ [cytosol] + Gly-Cys [cytosol] | several | 3.A.1.5.- | 1624__SBML_DOTBSBML_DOT__peg_._482 or 1624__SBML_DOTBSBML_DOT__peg_._484 or 1624__SBML_DOTBSBML_DOT__peg_._483 or (1624__SBML_DOTBSBML_DOT__peg_._486 or 1624__SBML_DOTBSBML_DOT__peg_._499 or 1624__SBML_DOTBSBML_DOT__peg_._685) | -
Xanthine ion-coupled transport | H+ [extracellular] + XAN [extracellular] <-> H+ [cytosol] + XAN [cytosol] | several | 2.A.40.-.- | 1624__SBML_DOTBSBML_DOT__peg_._114 | -
NADH dehydrogenase (ubiquinone-8 & 3.5 protons) | NADH [cytosol] + 4.5 H+ [cytosol] + Ubiquinone-8 [cytosol] <-> NAD [cytosol] + 3.5 H+ [extracellular] + Ubiquinol-8 [cytosol] | several | 1.6.5.3 | 1624__SBML_DOTBSBML_DOT__peg_._416 | -
oligopeptide-transporting ATPase | H2O [cytosol] + ATP [cytosol] + Gly-Gln [extracellular] -> ADP [cytosol] + Phosphate [cytosol] + H+ [cytosol] + Gly-Gln [cytosol] | several | 3.6.3.23, 3.A.1.5.- | 1624__SBML_DOTBSBML_DOT__peg_._482 or 1624__SBML_DOTBSBML_DOT__peg_._484 or 1624__SBML_DOTBSBML_DOT__peg_._483 or (1624__SBML_DOTBSBML_DOT__peg_._486 or 1624__SBML_DOTBSBML_DOT__peg_._499 or 1624__SBML_DOTBSBML_DOT__peg_._685) | -
riboflavin transport in via proton symport | H+ [extracellular] + Riboflavin [extracellular] <-> H+ [cytosol] + Riboflavin [cytosol] | several | - | 1624__SBML_DOTBSBML_DOT__peg_._1465 | -
D-alanine transport via proton symport | H+ [extracellular] + D-Alanine [extracellular] <-> H+ [cytosol] + D-Alanine [cytosol] | several | 2.A.3.1.- | 1624__SBML_DOTBSBML_DOT__peg_._1031 or 1624__SBML_DOTBSBML_DOT__peg_._1031 | -
Na+/malate symporter | L-Malate [extracellular] + Na+ [extracellular] <-> L-Malate [cytosol] + Na+ [cytosol] | several | - | 1624__SBML_DOTBSBML_DOT__peg_._131 | -
Maltose permease MAL31 | H+ [extracellular] + L-Malate [extracellular] <-> H+ [cytosol] + L-Malate [cytosol] | several | 2.A.56.-.- | 1624__SBML_DOTBSBML_DOT__peg_._131 | -
L-lysine reversible transport via proton symport | L-Lysine [extracellular] + H+ [extracellular] <-> L-Lysine [cytosol] + H+ [cytosol] | several | - | 1624__SBML_DOTBSBML_DOT__peg_._884 | -
Gly-Try ABC transporters | H2O [cytosol] + ATP [cytosol] + Gly-Tyr [extracellular] -> ADP [cytosol] + Phosphate [cytosol] + H+ [cytosol] + Gly-Tyr [cytosol] | several | 3.A.1.5.- | 1624__SBML_DOTBSBML_DOT__peg_._482 or 1624__SBML_DOTBSBML_DOT__peg_._484 or 1624__SBML_DOTBSBML_DOT__peg_._483 or (1624__SBML_DOTBSBML_DOT__peg_._486 or 1624__SBML_DOTBSBML_DOT__peg_._499 or 1624__SBML_DOTBSBML_DOT__peg_._685) | -
ATP phosphohydrolase (ferric-ion-transporting) | H2O [cytosol] + ATP [cytosol] + fe3 [extracellular] -> ADP [cytosol] + Phosphate [cytosol] + H+ [cytosol] + fe3 [cytosol] | several | 3.6.3.30, 7.2.2.e | - | -
Proton sodium antiport | H+ [cytosol] + Na+ [extracellular] <-> H+ [extracellular] + Na+ [cytosol] | several | - | 1624__SBML_DOTBSBML_DOT__peg_._322 or 1624__SBML_DOTBSBML_DOT__peg_._419 or ((1624__SBML_DOTBSBML_DOT__peg_._1458 or 1624__SBML_DOTBSBML_DOT__peg_._1459) and 1624__SBML_DOTBSBML_DOT__peg_._419) | -
manganese transport in via proton symport | Mn2+ [extracellular] + H+ [extracellular] -> Mn2+ [cytosol] + H+ [cytosol] | several | 2.A.55.-.- | 1624__SBML_DOTBSBML_DOT__peg_._1433 | -
cobalt transport in/out via permease (no H+) | Co2+ [cytosol] <-> Co2+ [extracellular] | several | - | 1624__SBML_DOTBSBML_DOT__peg_._1383 | -
L-methionine S-oxide transport via ABC system | H2O [cytosol] + ATP [cytosol] + L-Methionine S-oxide [extracellular] -> ADP [cytosol] + Phosphate [cytosol] + H+ [cytosol] + L-Methionine S-oxide [cytosol] | several | - | (1624__SBML_DOTBSBML_DOT__peg_._833 or 1624__SBML_DOTBSBML_DOT__peg_._845) and (1624__SBML_DOTBSBML_DOT__peg_._835 or 1624__SBML_DOTBSBML_DOT__peg_._844) | -
Transport of a-ketoglutarate, extracellular | 2-Oxoglutarate [extracellular] + H+ [extracellular] <-> 2-Oxoglutarate [cytosol] + H+ [cytosol] | several | 2.A.1.6.- | 1624__SBML_DOTBSBML_DOT__peg_._131 | -
Mercury (Hg+2) ABC transporter | H2O [cytosol] + ATP [cytosol] + Hg2+ [cytosol] -> ADP [cytosol] + Phosphate [cytosol] + H+ [cytosol] + Hg2+ [extracellular] | several | - | 1624__SBML_DOTBSBML_DOT__peg_._430 or 1624__SBML_DOTBSBML_DOT__peg_._865 | -
oligopeptide-transporting ATPase | H2O [cytosol] + ATP [cytosol] + Ala-Leu [extracellular] -> ADP [cytosol] + Phosphate [cytosol] + H+ [cytosol] + Ala-Leu [cytosol] | several | 3.6.3.23, 3.A.1.5.- | 1624__SBML_DOTBSBML_DOT__peg_._482 or 1624__SBML_DOTBSBML_DOT__peg_._484 or 1624__SBML_DOTBSBML_DOT__peg_._483 or (1624__SBML_DOTBSBML_DOT__peg_._486 or 1624__SBML_DOTBSBML_DOT__peg_._499 or 1624__SBML_DOTBSBML_DOT__peg_._685) | -
oligopeptide-transporting ATPase | H2O [cytosol] + ATP [cytosol] + gly-asp-L [extracellular] -> ADP [cytosol] + Phosphate [cytosol] + H+ [cytosol] + gly-asp-L [cytosol] | several | 3.6.3.23 | 1624__SBML_DOTBSBML_DOT__peg_._482 or 1624__SBML_DOTBSBML_DOT__peg_._484 or 1624__SBML_DOTBSBML_DOT__peg_._483 or (1624__SBML_DOTBSBML_DOT__peg_._486 or 1624__SBML_DOTBSBML_DOT__peg_._499 or 1624__SBML_DOTBSBML_DOT__peg_._685) | -
Hypoxanthine ion-coupled transport | H+ [extracellular] + HYXN [extracellular] <-> H+ [cytosol] + HYXN [cytosol] | several | - | 1624__SBML_DOTBSBML_DOT__peg_._958 | -
Dipeptide transport via ABC system (gly-pro-L) | H2O [cytosol] + ATP [cytosol] + gly-pro-L [extracellular] -> ADP [cytosol] + Phosphate [cytosol] + H+ [cytosol] + gly-pro-L [cytosol] | several | 3.A.1.5.- | 1624__SBML_DOTBSBML_DOT__peg_._482 or 1624__SBML_DOTBSBML_DOT__peg_._484 or 1624__SBML_DOTBSBML_DOT__peg_._483 or (1624__SBML_DOTBSBML_DOT__peg_._486 or 1624__SBML_DOTBSBML_DOT__peg_._499 or 1624__SBML_DOTBSBML_DOT__peg_._685) | -
Gly-Leu ABC transporters | H2O [cytosol] + ATP [cytosol] + Gly-Leu [extracellular] -> ADP [cytosol] + Phosphate [cytosol] + H+ [cytosol] + Gly-Leu [cytosol] | several | 3.A.1.5.- | 1624__SBML_DOTBSBML_DOT__peg_._482 or 1624__SBML_DOTBSBML_DOT__peg_._484 or 1624__SBML_DOTBSBML_DOT__peg_._483 or (1624__SBML_DOTBSBML_DOT__peg_._486 or 1624__SBML_DOTBSBML_DOT__peg_._499 or 1624__SBML_DOTBSBML_DOT__peg_._685) | -
Biotin ABC transporter | H2O [cytosol] + ATP [cytosol] + BIOT [extracellular] -> ADP [cytosol] + Phosphate [cytosol] + H+ [cytosol] + BIOT [cytosol] | several | - | 1624__SBML_DOTBSBML_DOT__peg_._768 | -
O2 transport via diffusion | O2 [extracellular] <-> O2 [cytosol] | several | - | - | -
Dipeptide transport via ABC system (gly-glu) | H2O [cytosol] + ATP [cytosol] + gly-glu-L [extracellular] -> ADP [cytosol] + Phosphate [cytosol] + H+ [cytosol] + gly-glu-L [cytosol] | several | - | 1624__SBML_DOTBSBML_DOT__peg_._482 or 1624__SBML_DOTBSBML_DOT__peg_._484 or 1624__SBML_DOTBSBML_DOT__peg_._483 or (1624__SBML_DOTBSBML_DOT__peg_._486 or 1624__SBML_DOTBSBML_DOT__peg_._499 or 1624__SBML_DOTBSBML_DOT__peg_._685) | -
oligopeptide-transporting ATPase | H2O [cytosol] + ATP [cytosol] + Ala-Gln [extracellular] -> ADP [cytosol] + Phosphate [cytosol] + H+ [cytosol] + Ala-Gln [cytosol] | several | 3.6.3.23, 3.A.1.5.- | 1624__SBML_DOTBSBML_DOT__peg_._482 or 1624__SBML_DOTBSBML_DOT__peg_._484 or 1624__SBML_DOTBSBML_DOT__peg_._483 or (1624__SBML_DOTBSBML_DOT__peg_._486 or 1624__SBML_DOTBSBML_DOT__peg_._499 or 1624__SBML_DOTBSBML_DOT__peg_._685) | -
Uracil permease | H+ [extracellular] + Uracil [extracellular] <-> H+ [cytosol] + Uracil [cytosol] | several | 2.A.40.-.- | 1624__SBML_DOTBSBML_DOT__peg_._1352 | -
Dipeptide transport via ABC system (met-ala) | H2O [cytosol] + ATP [cytosol] + met-L-ala-L [extracellular] -> ADP [cytosol] + Phosphate [cytosol] + H+ [cytosol] + met-L-ala-L [cytosol] | several | 3.A.1.5.- | 1624__SBML_DOTBSBML_DOT__peg_._482 or 1624__SBML_DOTBSBML_DOT__peg_._484 or 1624__SBML_DOTBSBML_DOT__peg_._483 or (1624__SBML_DOTBSBML_DOT__peg_._486 or 1624__SBML_DOTBSBML_DOT__peg_._499 or 1624__SBML_DOTBSBML_DOT__peg_._685) | -
Dipeptide transport via ABC system (gly-asn) | H2O [cytosol] + ATP [cytosol] + gly-asn-L [extracellular] -> ADP [cytosol] + Phosphate [cytosol] + H+ [cytosol] + gly-asn-L [cytosol] | several | 3.A.1.5.- | 1624__SBML_DOTBSBML_DOT__peg_._482 or 1624__SBML_DOTBSBML_DOT__peg_._484 or 1624__SBML_DOTBSBML_DOT__peg_._483 or (1624__SBML_DOTBSBML_DOT__peg_._486 or 1624__SBML_DOTBSBML_DOT__peg_._499 or 1624__SBML_DOTBSBML_DOT__peg_._685) | -
Potassium uptake | K+ [extracellular] <-> K+ [cytosol] | several | 1.A.1.-.- | 1624__SBML_DOTBSBML_DOT__peg_._1060 | -
oligopeptide-transporting ATPase | H2O [cytosol] + ATP [cytosol] + Ala-His [extracellular] -> ADP [cytosol] + Phosphate [cytosol] + H+ [cytosol] + Ala-His [cytosol] | several | 3.6.3.23, 3.A.1.5.- | 1624__SBML_DOTBSBML_DOT__peg_._482 or 1624__SBML_DOTBSBML_DOT__peg_._484 or 1624__SBML_DOTBSBML_DOT__peg_._483 or (1624__SBML_DOTBSBML_DOT__peg_._486 or 1624__SBML_DOTBSBML_DOT__peg_._499 or 1624__SBML_DOTBSBML_DOT__peg_._685) | -
CO2 transporter via diffusion | CO2 [extracellular] <-> CO2 [cytosol] | several | - | - | -
sulfate transport in via proton symport | Sulfate [extracellular] + H+ [extracellular] -> Sulfate [cytosol] + H+ [cytosol] | several | 2.A.53.-.- | - | -
Dephospho-CoA transporter | 2 H+ [extracellular] + Dephospho-CoA [extracellular] -> 2 H+ [cytosol] + Dephospho-CoA [cytosol] | several | - | - | -
thiamine transport via ABC system | H2O [cytosol] + ATP [cytosol] + Thiamin [extracellular] -> ADP [cytosol] + Phosphate [cytosol] + H+ [cytosol] + Thiamin [cytosol] | several | 7.6.2.p | - | -
L-tryptophan transport in via proton symport | L-Tryptophan [extracellular] + H+ [extracellular] -> L-Tryptophan [cytosol] + H+ [cytosol] | several | 2.A.3.1.- | - | -
chlorideion transport out via diffusion | Cl- [extracellular] -> Cl- [cytosol] | several | - | - | -
ATP-dependent permease AUS1 | Lanosterol [extracellular] -> Lanosterol [cytosol] | several | - | - | -
folate transport via proton simport | H+ [extracellular] + Folate [extracellular] -> H+ [cytosol] + Folate [cytosol] | several | - | - | -
Octadecanoate transport via proton symport | H+ [extracellular] + ocdca [extracellular] -> H+ [cytosol] + ocdca [cytosol] | several | - | - | -
CoA transporter | CoA [extracellular] -> CoA [cytosol] | several | - | - | -
Menaquinone transport | Menaquinone 7 [extracellular] -> Menaquinone 7 [cytosol] | several | - | - | -
nonpolar-amino-acid-transporting ATPase | H2O [cytosol] + ATP [cytosol] + L-Isoleucine [extracellular] -> ADP [cytosol] + Phosphate [cytosol] + H+ [cytosol] + L-Isoleucine [cytosol] | several | 3.6.3.22 | - | -
NADP transporter | NADP [extracellular] -> NADP [cytosol] | several | - | - | -
calcium transport in/out via proton antiporter | Ca2+ [extracellular] + H+ [cytosol] -> Ca2+ [cytosol] + H+ [extracellular] | several | 2.A.19.-.- | - | -
nonpolar-amino-acid-transporting ATPase | H2O [cytosol] + ATP [cytosol] + L-Valine [extracellular] -> ADP [cytosol] + Phosphate [cytosol] + H+ [cytosol] + L-Valine [cytosol] | several | 3.6.3.22 | - | -
spermidine transport via ABC system | H2O [cytosol] + ATP [cytosol] + Spermidine [extracellular] -> ADP [cytosol] + Phosphate [cytosol] + H+ [cytosol] + Spermidine [cytosol] | several | 3.6.3.31 | - | -
Heme transport via ABC system | H2O [cytosol] + ATP [cytosol] + Heme [extracellular] -> ADP [cytosol] + Phosphate [cytosol] + Heme [cytosol] + H+ [cytosol] | several | - | - | -
Guanosine ion-coupled transport | H+ [extracellular] + Guanosine [extracellular] -> H+ [cytosol] + Guanosine [cytosol] | several | - | - | -
Copper transport via ABC system | H2O [cytosol] + ATP [cytosol] + Cu2+ [extracellular] -> ADP [cytosol] + Phosphate [cytosol] + Cu2+ [cytosol] + H+ [cytosol] | several | - | 1624__SBML_DOTBSBML_DOT__peg_._430 or 1624__SBML_DOTBSBML_DOT__peg_._491 or 1624__SBML_DOTBSBML_DOT__peg_._648 or 1624__SBML_DOTBSBML_DOT__peg_._865 | -
Copper-transporting ATPase | H2O [cytosol] + ATP [cytosol] + Cu2+ [cytosol] -> ADP [cytosol] + Phosphate [cytosol] + Cu2+ [extracellular] + H+ [cytosol] | several | 3.6.3.-, 3.6.3.4, 3.A.3.-.- | 1624__SBML_DOTBSBML_DOT__peg_._430 or 1624__SBML_DOTBSBML_DOT__peg_._491 or 1624__SBML_DOTBSBML_DOT__peg_._648 or 1624__SBML_DOTBSBML_DOT__peg_._865 | -
NADH dehydrogenase (menaquinone-8 & 2 protons) | NADH [cytosol] + 3 H+ [cytosol] + Menaquinone 8 [cytosol] -> NAD [cytosol] + 2 H+ [extracellular] + Menaquinol 8 [cytosol] | several | 1.6.5.3 | 1624__SBML_DOTBSBML_DOT__peg_._416 | -
cytochrome oxidase bd (menaquinol-8: 2 protons) | 0.5 O2 [cytosol] + 2 H+ [cytosol] + Menaquinol 8 [cytosol] -> H2O [cytosol] + 2 H+ [extracellular] + Menaquinone 8 [cytosol] | several | - | 1624__SBML_DOTBSBML_DOT__peg_._1552 or 1624__SBML_DOTBSBML_DOT__peg_._1551 | -
Mg2+-importing ATPase | H2O [cytosol] + ATP [cytosol] + Mg [extracellular] -> ADP [cytosol] + Phosphate [cytosol] + H+ [cytosol] + Mg [cytosol] | several | 3.6.3.2, 7.2.2.m | - | -
magnesium transport in/out via permease (no H+) | Mg [cytosol] <-> Mg [extracellular] | several | 1.A.35.-.- | 1624__SBML_DOTBSBML_DOT__peg_._1383 | -